Cardiolipin Biosynthesis CL(11:0/i-16:0/i-20:0/25:0) (SMP0262766)

Organism: Mus musculus
Category: Metabolite Pathway / Metabolic

Description
Cardiolipin (CL) is an important component of the inner mitochondrial membrane where it constitutes about 20% of the total lipid composition. It is essential for the optimal function of numerous enzymes that are involved in mitochondrial energy metabolism (Wikipedia). Cardiolipin biosynthesis occurs mainly in the mitochondria, but there also exists an alternative synthesis route for CDP-diacylglycerol that takes place in the endoplasmic reticulum. This second route may supplement this pathway. All membrane-localized enzymes are coloured dark green in the image. First, dihydroxyacetone phosphate (or glycerone phosphate) from glycolysis is used by the cytosolic enzyme glycerol-3-phosphate dehydrogenase [NAD(+)] to synthesize sn-glycerol 3-phosphate. Second, the mitochondrial outer membrane enzyme glycerol-3-phosphate acyltransferase esterifies an acyl-group to the sn-1 position of sn-glycerol 3-phosphate to form 1-acyl-sn-glycerol 3-phosphate (lysophosphatidic acid or LPA). Third, the enzyme 1-acyl-sn-glycerol-3-phosphate acyltransferase converts LPA into phosphatidic acid (PA or 1,2-diacyl-sn-glycerol 3-phosphate) by esterifying an acyl-group to the sn-2 position of the glycerol backbone. PA is then transferred to the inner mitochondrial membrane to continue cardiolipin synthesis. Fourth, magnesium-dependent phosphatidate cytidylyltransferase catalyzes the conversion of PA into CDP-diacylglycerol. Fifth, CDP-diacylglycerol--glycerol-3-phosphate 3-phosphatidyltransferase synthesizes phosphatidylglycerophosphate (PGP). Sixth, phosphatidylglycerophosphatase and protein-tyrosine phosphatase dephosphorylates PGP to form phosphatidylglycerol (PG). Last, cardiolipin synthase catalyzes the synthesis of cardiolipin by transferring a phosphatidyl group from a second CDP-diacylglycerol to PG. It requires a divalent metal cation cofactor.

Reactions among these elements
1. Dihydroxyacetone phosphate + NADH => Glycerol 3-phosphate + NAD; catalyst: Glycerol-3-phosphate dehydrogenase [NAD(+)], cytoplasmic (Gpd1)

Proteins
Glycerol-3-phosphate dehydrogenase [NAD(+)], cytoplasmic (Gpd1, P13707); Glycerol-3-phosphate dehydrogenase [NAD(+)], cytoplasmic (Gpd1, Q5DTS5); 1-Acyl-sn-glycerol-3-phosphate acyltransferase epsilon (Agpat5, Q9D1E8); 1-acyl-sn-glycerol-3-phosphate acyltransferase epsilon (Agpat5, Q8CGN6); Phosphatidate cytidylyltransferase 2 (Cds2, Q99L43); Phosphatidate cytidylyltransferase 2 (Cds2, Q6NSU1); CDP-diacylglycerol--glycerol-3-phosphate 3-phosphatidyltransferase, mitochondrial (Pgs1, Q8BHF7); CDP-diacylglycerol--glycerol-3-phosphate 3-phosphatidyltransferase, mitochondrial (Pgs1, Q8R4R7); Phosphatidylglycerophosphatase and protein-tyrosine phosphatase 1 (Ptpmt1, Q66GT5); Phosphatidylglycerophosphatase and protein-tyrosine phosphatase 1 (Ptpmt1, Q9D622); Glycerol-3-phosphate acyltransferase

Genes in the diagram
Gpam

Metabolites
Coenzyme A; Cytidine monophosphate; Cytidine triphosphate; Dihydroxyacetone phosphate; Glycerol 3-phosphate; Hydrogen Ion; Isohexadecanoyl-CoA; NAD; NADH; PG(16:0/16:0); Phosphate; Pyrophosphate; Undecanoyl-CoA; Water

References
PMID 3027100, PMID 3755721, PMID 3015943, PMID 1721057, PMID 16682971, PMID 16141072